One subsystem of AalgeraePRA109 (maureencarey/paradigm), a genome-scale metabolic model of an organism or community that the file does not name: 14 reactions and 9 genes.
The model file names no subsystems; reactions are grouped by the subsystem or pathway that their identifiers have in BiGG, VMH, KEGG or MetaCyc, so a group may be only a fragment of its pathway.

reaction | equation | compartment | EC | gene rule | PMID
Acyl-[acyl-carrier-protein] synthetase  (n-C18:1) | Acyl carrier protein + ATP + Octadecenoate (n-C18:1) => AMP + Cis-octadec-11-enoyl-[acyl-carrier protein] (n-C18:1) + Diphosphate | cytosol | - | H311_03069-t26_1-p1 or H311_03949-t26_1-p1 | -
Acyl-[acyl-carrier-protein] synthetase  (n-C18:0) | Acyl carrier protein + ATP + Octadecanoate (n-C18:0) => AMP + Octadecanoyl-ACP (n-C18:0ACP) + Diphosphate | cytosol | 6.2.1.20 | H311_03069-t26_1-p1 or H311_03949-t26_1-p1 | -
Acyl-[acyl-carrier-protein] synthetase  (n-C8:0) | Acyl carrier protein + ATP + Octanoate (n-C8:0) => AMP + Octanoyl-ACP (n-C8:0ACP) + Diphosphate | cytosol | 6.2.1. | H311_03069-t26_1-p1 or H311_03949-t26_1-p1 | -
Mannose-1-phosphate guanylyltransferase (GDP) | GDP + H+ + D-Mannose 1-phosphate => GDP-D-mannose + Phosphate | cytosol | 2.7.7.22 | H311_02445-t26_1-p1 or H311_02453-t26_1-p1 | -
Acyl-[acyl-carrier-protein] synthetase (n-C14:0) | Acyl carrier protein + ATP + Tetradecanoate (n-C14:0) => AMP + Myristoyl-ACP (n-C14:0ACP) + Diphosphate | cytosol | 6.2.1.20 | H311_03069-t26_1-p1 or H311_03949-t26_1-p1 | -
Acyl-[acyl-carrier-protein] synthetase  (n-C16:0) | Acyl carrier protein + ATP + Hexadecanoate (n-C16:0) => AMP + Palmitoyl-ACP (n-C16:0ACP) + Diphosphate | cytosol | 6.2.1.20 | H311_03069-t26_1-p1 or H311_03949-t26_1-p1 | -
Acyl-[acyl-carrier-protein] synthetase  (n-C16:1) | Acyl carrier protein + ATP + Hexadecenoate (n-C16:1) => AMP + Cis-hexadec-9-enoyl-[acyl-carrier protein] (n-C16:1) + Diphosphate | cytosol | - | H311_03069-t26_1-p1 or H311_03949-t26_1-p1 | -
Acyl-[acyl-carrier-protein] synthetase  (n-C12:0) | Acyl carrier protein + ATP + Dodecanoate (n-C12:0) => AMP + Dodecanoyl-ACP (n-C12:0ACP) + Diphosphate | cytosol | 6.2.1. | H311_03069-t26_1-p1 or H311_03949-t26_1-p1 | -
UTP-glucose-1-phosphate uridylyltransferase (irreversible) | D-Glucose 1-phosphate + H+ + UTP => Diphosphate + UDPglucose | cytosol | 2.7.7.64, 2.7.7.9 | H311_02445-t26_1-p1 or H311_03397-t26_1-p1 | -
Phosphoglucosamine mutase | D-Glucosamine 1-phosphate => D-Glucosamine 6-phosphate | cytosol | 5.4.2.10 | H311_04606-t26_1-p1 | -
UDP-N-acetylglucosamine diphosphorylase | N-Acetyl-D-glucosamine 1-phosphate + H+ + UTP => Diphosphate + UDP-N-acetyl-D-glucosamine | cytosol | 2.7.7.23 | H311_02956-t26_1-p1 or H311_03056-t26_1-p1 | -
Acyl-[acyl-carrier-protein] synthetase  (n-C14:1) | Acyl carrier protein + ATP + Tetradecenoate (n-C14:1) => AMP + Diphosphate + Cis-tetradec-7-enoyl-[acyl-carrier protein] (n-C14:1) | cytosol | 6.2.1.20 | H311_03069-t26_1-p1 or H311_03949-t26_1-p1 | -
Acyl-[acyl-carrier-protein] synthetase  (n-C10:0) | Acyl carrier protein + ATP + Decanoate (n-C10:0) => AMP + Decanoyl-ACP (n-C10:0ACP) + Diphosphate | cytosol | 6.2.1.20 | H311_03069-t26_1-p1 or H311_03949-t26_1-p1 | -
Glutamine-fructose-6-phosphate transaminase | D-Fructose 6-phosphate + L-Glutamine => D-Glucosamine 6-phosphate + L-Glutamate | cytosol | 2.6.1.16 | H311_03112-t26_1-p1 | -

Subsystem: Cell Envelope Biosynthesis